Pathway: O-Antigen repeat unit biosynthesis - Streptococcus suis 05ZYH33 (serotype 2)
KEGG pathway ssu00542
Organism: Streptococcus suis 05ZYH33 (serotype 2) (Prokaryotes > Bacteria > Bacilli > Streptococcus)
Derived from the reference map by orthology, which does not show that the pathway is active here.
Class: Metabolism > Glycan biosynthesis and metabolism

## Genes
- SSU05_1877: UDP-N-acetylmuramyl pentapeptide phosphotransferase/UDP-N-acetylglucosamine-1-phosphate transferase [K02851; EC 2.7.8.33, 2.7.8.35]
